# Terpenoid backbone biosynthesis - Dehalococcoides mccartyi CG1
KEGG pathway dmx00900
Organism: Dehalococcoides mccartyi CG1 (Prokaryotes > Bacteria > Chloroflexota > Dehalococcoides)
Genes are placed on KEGG's reference pathway by orthology. The organism may not use every step.
Class: Metabolism > Metabolism of terpenoids and polyketides

C5 isoprenoid biosynthesis, non-mevalonate pathway (module M00096, partly present)
1. D-Glyceraldehyde 3-phosphate + Pyruvate <=> 1-Deoxy-D-xylulose 5-phosphate. Pyruvate + D-Glyceraldehyde 3-phosphate <=> 1-Deoxy-D-xylulose 5-phosphate + CO2 (R05636, EC 2.2.1.7). Catalysed by 1-deoxy-D-xylulose-5-phosphate synthase: X792_03455.
2. 1-Deoxy-D-xylulose 5-phosphate => 2-C-Methyl-D-erythritol 4-phosphate. 2-C-Methyl-D-erythritol 4-phosphate + NADP+ <=> 1-Deoxy-D-xylulose 5-phosphate + NADPH + H+ (R05688, EC 1.1.1.267). Catalysed by 1-deoxy-D-xylulose-5-phosphate reductoisomerase: X792_01780.
3. 2-C-Methyl-D-erythritol 4-phosphate => 4-(Cytidine 5'-diphospho)-2-C-methyl-D-erythritol. 2-C-Methyl-D-erythritol 4-phosphate + CTP <=> 4-(Cytidine 5'-diphospho)-2-C-methyl-D-erythritol + Diphosphate (R05633, EC 2.7.7.60). Catalysed by 2-C-methyl-D-erythritol 4-phosphate cytidylyltransferase: X792_00300.
4. 4-(Cytidine 5'-diphospho)-2-C-methyl-D-erythritol => 2-Phospho-4-(cytidine 5'-diphospho)-2-C-methyl-D-erythritol. 4-(Cytidine 5'-diphospho)-2-C-methyl-D-erythritol + ATP <=> 2-Phospho-4-(cytidine 5'-diphospho)-2-C-methyl-D-erythritol + ADP (R05634, EC 2.7.1.148). Catalysed by 4-diphosphocytidyl-2-C-methyl-D-erythritol kinase: X792_01945.
5. 2-Phospho-4-(cytidine 5'-diphospho)-2-C-methyl-D-erythritol => 2-C-Methyl-D-erythritol 2,4-cyclodiphosphate. 2-Phospho-4-(cytidine 5'-diphospho)-2-C-methyl-D-erythritol <=> 2-C-Methyl-D-erythritol 2,4-cyclodiphosphate + CMP (R05637, EC 4.6.1.12). Catalysed by 2-C-methyl-D-erythritol 2,4-cyclodiphosphate synthase: X792_00305.
6. 2-C-Methyl-D-erythritol 2,4-cyclodiphosphate => 1-Hydroxy-2-methyl-2-butenyl 4-diphosphate. 2-C-Methyl-D-erythritol 2,4-cyclodiphosphate + 2 Reduced ferredoxin <=> 1-Hydroxy-2-methyl-2-butenyl 4-diphosphate + H2O + 2 Oxidized ferredoxin (R08689, EC 1.17.7.1). Catalysed by (E)-4-hydroxy-3-methylbut-2-enyl-diphosphate synthase: X792_01770. Alternatively: 1-Hydroxy-2-methyl-2-butenyl 4-diphosphate + H2O + Oxidized flavodoxin <=> 2-C-Methyl-D-erythritol 2,4-cyclodiphosphate + Reduced flavodoxin (R10859, EC 1.17.7.3). Catalysed by (E)-4-hydroxy-3-methylbut-2-enyl-diphosphate synthase: X792_01770.
7. 1-Hydroxy-2-methyl-2-butenyl 4-diphosphate => Isopentenyl diphosphate. 1-Hydroxy-2-methyl-2-butenyl 4-diphosphate + 2 Reduced ferredoxin + 2 H+ <=> Isopentenyl diphosphate + 2 Oxidized ferredoxin + H2O (R05884, EC 1.17.7.4). Catalysed by 4-hydroxy-3-methylbut-2-en-1-yl diphosphate reductase: X792_06290.
8. Isopentenyl diphosphate <=> Dimethylallyl diphosphate. Reaction R01123. No gene is listed for this step.

Further reactions
1-Hydroxy-2-methyl-2-butenyl 4-diphosphate => Dimethylallyl diphosphate. Dimethylallyl diphosphate + 2 Oxidized ferredoxin + H2O <=> 1-Hydroxy-2-methyl-2-butenyl 4-diphosphate + 2 Reduced ferredoxin + 2 H+ (R08210, EC 1.17.7.4). Catalysed by 4-hydroxy-3-methylbut-2-en-1-yl diphosphate reductase: X792_06290.
trans,trans-Farnesyl diphosphate => di-trans,poly-cis-Undecaprenyl diphosphate. trans,trans-Farnesyl diphosphate + 8 Isopentenyl diphosphate <=> di-trans,poly-cis-Undecaprenyl diphosphate + 8 Diphosphate (R06447, EC 2.5.1.31). Catalysed by undecaprenyl diphosphate synthase: X792_01790.
trans,trans-Farnesyl diphosphate => all-trans-Octaprenyl diphosphate. trans,trans-Farnesyl diphosphate + 5 Isopentenyl diphosphate <=> all-trans-Octaprenyl diphosphate + 5 Diphosphate (R09248, EC 2.5.1.90). Catalysed by octaprenyl-diphosphate synthase: X792_01865.
